One subsystem of Path2Models BMID000000142077, a genome-scale metabolic model of Clostridium saccharoperbutylacetonicum N1-4(HMT): 1 reaction and 7 genes.
The model assigns no subsystems; reactions are grouped by the KEGG pathway of their KEGG reaction, so a group may be only a fragment of its pathway. Arrows are two-way because the pipeline did not curate directions.

- H2O + cis-beta-D-glucosyl-2-hydroxycinnamate <-> cis-2-coumarate + D-glucopyranose in the intracellular. beta-D-Glucosyl-2-coumarinate glucohydrolase (EC 3.2.1.21), encoded by Cspa_c02700 or Cspa_c43110 or Cspa_c43200 or Cspa_c47760 or Cspa_c48720 or Cspa_c53710 or Cspa_c56420. KEGG R04998.

Subsystem: Phenylpropanoid biosynthesis